Arginine and proline metabolism - Serratia plymuthica 4Rx13
KEGG pathway srl00330
Organism: Serratia plymuthica 4Rx13 (Prokaryotes > Bacteria > Enterobacteria > Serratia)
Projected from a reference pathway through KEGG orthologs, so not all of it need apply to this organism.
Class: Metabolism > Amino acid metabolism

## GABA biosynthesis, prokaryotes, putrescine => GABA (module M00136, complete in this genome)
1) Putrescine => gamma-L-Glutamylputrescine. ATP + L-Glutamate + Putrescine <=> ADP + Orthophosphate + gamma-L-Glutamylputrescine (R07414, EC 6.3.1.11). Catalysed by gamma-glutamylputrescine synthase: puuA1 (SOD_c04620), puuA2 (SOD_c18800), puuA (SOD_c31290).
2) gamma-L-Glutamylputrescine => gamma-Glutamyl-gamma-aminobutyraldehyde. gamma-L-Glutamylputrescine + H2O + Oxygen <=> gamma-Glutamyl-gamma-aminobutyraldehyde + Ammonia + Hydrogen peroxide (R07415, EC 1.4.3.-). Catalysed by gamma-glutamylputrescine oxidase: puuB1 (SOD_c04820), puuB2 (SOD_c18760), puuB (SOD_c31310).
3) gamma-Glutamyl-gamma-aminobutyraldehyde => 4-(L-gamma-Glutamylamino)butanoate. gamma-Glutamyl-gamma-aminobutyraldehyde + NAD+ + H2O <=> 4-(L-gamma-Glutamylamino)butanoate + NADH + H+ (R07417, EC 1.2.1.99). Catalysed by 4-(gamma-glutamylamino)butanal dehydrogenase: puuC (SOD_c18770). Alternatively: gamma-Glutamyl-gamma-aminobutyraldehyde + NADP+ + H2O <=> 4-(L-gamma-Glutamylamino)butanoate + NADPH + H+ (R07418, EC 1.2.1.99). Catalysed by 4-(gamma-glutamylamino)butanal dehydrogenase: puuC.
4) 4-(L-gamma-Glutamylamino)butanoate => 4-Aminobutanoate. 4-(L-gamma-Glutamylamino)butanoate + H2O <=> 4-Aminobutanoate + L-Glutamate (R07419, EC 3.5.1.94). Catalysed by gamma-glutamyl-gamma-aminobutyrate hydrolase: puuD (SOD_c18790).

## Arginine succinyltransferase pathway, arginine => glutamate (module M00879, complete in this genome)
1) L-Arginine => N2-Succinyl-L-arginine. Succinyl-CoA + L-Arginine <=> CoA + N2-Succinyl-L-arginine (R00832, EC 2.3.1.109). Catalysed by arginine N-succinyltransferase: astA (SOD_c26860).
2) N2-Succinyl-L-arginine => N2-Succinyl-L-ornithine. N2-Succinyl-L-arginine + 2 H2O <=> N2-Succinyl-L-ornithine + CO2 + 2 Ammonia (R04189, EC 3.5.3.23). Catalysed by succinylarginine dihydrolase: astB (SOD_c26840).
3) N2-Succinyl-L-ornithine => N-Succinyl-L-glutamate 5-semialdehyde. N2-Succinyl-L-ornithine + 2-Oxoglutarate <=> N-Succinyl-L-glutamate 5-semialdehyde + L-Glutamate (R04217, EC 2.6.1.81). Catalysed by succinylornithine aminotransferase: astC (SOD_c26870).
4) N-Succinyl-L-glutamate 5-semialdehyde => N-Succinyl-L-glutamate. N-Succinyl-L-glutamate 5-semialdehyde + NAD+ + H2O <=> N-Succinyl-L-glutamate + NADH + H+ (R05049, EC 1.2.1.71). Catalysed by succinylglutamic semialdehyde dehydrogenase: astD (SOD_c26850).
5) N-Succinyl-L-glutamate => L-Glutamate. N-Succinyl-L-glutamate + H2O <=> L-Glutamate + Succinate (R00411, EC 3.5.1.96). Catalysed by succinylglutamate desuccinylase: astE (SOD_c26830).

## Polyamine biosynthesis, arginine => agmatine => putrescine => spermidine (module M00133, complete in this genome)
1) L-Arginine => Agmatine. L-Arginine <=> Agmatine + CO2 (R00566, EC 4.1.1.19). Catalysed by arginine decarboxylase: speA (SOD_c39280).
2) Agmatine => Putrescine. Agmatine + H2O <=> Putrescine + Urea (R01157, EC 3.5.3.11). Catalysed by agmatinase: speB (SOD_c39270).
3) New starting compound: S-Adenosyl-L-methionine => S-Adenosylmethioninamine. S-Adenosyl-L-methionine + H+ <=> S-Adenosylmethioninamine + CO2 (R00178, EC 4.1.1.50). Catalysed by S-adenosylmethionine decarboxylase: speD (SOD_c39550).
4) S-Adenosylmethioninamine + Putrescine => Spermidine. S-Adenosylmethioninamine + Putrescine <=> 5'-Methylthioadenosine + Spermidine (R01920, EC 2.5.1.16). Catalysed by spermidine synthase: speE (SOD_c39540).

## Proline biosynthesis, glutamate => proline (module M00015, complete in this genome)
1) L-Glutamate => L-Glutamyl 5-phosphate. ATP + L-Glutamate <=> ADP + L-Glutamyl 5-phosphate (R00239, EC 2.7.2.11). Catalysed by glutamate 5-kinase: proB (SOD_c08210).
2) L-Glutamyl 5-phosphate => L-Glutamate 5-semialdehyde. L-Glutamate 5-semialdehyde + Orthophosphate + NADP+ <=> L-Glutamyl 5-phosphate + NADPH + H+ (R03313, EC 1.2.1.41). Catalysed by glutamate-5-semialdehyde dehydrogenase: proA (SOD_c08220).
3) L-Glutamate 5-semialdehyde <=> (S)-1-Pyrroline-5-carboxylate. L-Glutamate 5-semialdehyde <=> (S)-1-Pyrroline-5-carboxylate + H2O (R03314). Non-enzymatic.
4) (S)-1-Pyrroline-5-carboxylate <=> L-Proline. L-Proline + NADP+ <=> (S)-1-Pyrroline-5-carboxylate + NADPH + H+ (R01251, EC 1.5.1.2). Catalysed by pyrroline-5-carboxylate reductase: SOD_c31170, proC (SOD_c39810).

## Polyamine biosynthesis, arginine => ornithine => putrescine (module M00134, complete in this genome)
1) L-Arginine => L-Ornithine. L-Arginine + H2O <=> L-Ornithine + Urea (R00551, EC 3.5.3.1). Catalysed by arginase: SOD_c44800.
2) L-Ornithine => Putrescine. L-Ornithine <=> Putrescine + CO2 (R00670, EC 4.1.1.17). Catalysed by ornithine decarboxylase: speC (SOD_c39940).

## Proline degradation, proline => glutamate (module M00970, complete in this genome)
1) L-Proline => (S)-1-Pyrroline-5-carboxylate. L-Proline + Quinone <=> (S)-1-Pyrroline-5-carboxylate + Hydroquinone (R01253, EC 1.5.5.2). Catalysed by RHH-type transcriptional regulator, proline utilization regulon repressor / proline dehydrogenase / delta 1-pyrroline-5-carboxylate dehydrogenase: putA (SOD_c27560).
2) (S)-1-Pyrroline-5-carboxylate <=> L-Glutamate 5-semialdehyde. L-Glutamate 5-semialdehyde <=> (S)-1-Pyrroline-5-carboxylate + H2O (R03314). Non-enzymatic.
3) L-Glutamate 5-semialdehyde => L-Glutamate. L-Glutamate 5-semialdehyde + NADP+ + H2O <=> L-Glutamate + NADPH + H+ (R13148, EC 1.2.1.88). Catalysed by RHH-type transcriptional regulator, proline utilization regulon repressor / proline dehydrogenase / delta 1-pyrroline-5-carboxylate dehydrogenase: putA.

## Further reactions
(S)-1-Pyrroline-5-carboxylate <=> L-Proline. L-Proline + NAD+ <=> (S)-1-Pyrroline-5-carboxylate + NADH + H+ (R01248, EC 1.5.1.2). Catalysed by pyrroline-5-carboxylate reductase: SOD_c31170, proC.
4-Guanidinobutanoate <=> 4-Aminobutanoate. 4-Guanidinobutanoate + H2O <=> 4-Aminobutanoate + Urea (R01990, EC 3.5.3.7). Catalysed by guanidinobutyrase: gbh (SOD_c14890).
4-Aminobutyraldehyde => 4-Aminobutanoate. 4-Aminobutyraldehyde + NAD+ + H2O <=> 4-Aminobutanoate + NADH + H+ (R02549, EC 1.2.1.19). Catalysed by aminobutyraldehyde dehydrogenase: prr1 (SOD_c35710), prr (SOD_c35760).
Putrescine => N-Acetylputrescine. Acetyl-CoA + Putrescine <=> CoA + N-Acetylputrescine (R01154, EC 2.3.1.57). Catalysed by diamine N-acetyltransferase: speG (SOD_c34550).
Spermidine => 4-Aminobutyraldehyde. Spermidine + Oxygen + H2O <=> 1,3-Diaminopropane + 4-Aminobutyraldehyde + Hydrogen peroxide (R01914, EC 1.5.99.6). Catalysed by spermidine dehydrogenase: SOD_c35700.
Spermidine => 4-Aminobutyraldehyde. Spermidine + Acceptor + H2O <=> 1,3-Diaminopropane + 4-Aminobutyraldehyde + Reduced acceptor (R01915, EC 1.5.99.6). Catalysed by spermidine dehydrogenase: SOD_c35700.
Creatinine <=> Creatine. Creatinine + H2O <=> Creatine (R01884, EC 3.5.2.10). Catalysed by creatinine amidohydrolase: SOD_c30660.
Creatinine => N-Methylhydantoin. Creatinine + H2O <=> N-Methylhydantoin + Ammonia (R02922, EC 3.5.4.21). Catalysed by cytosine/creatinine deaminase: codA1 (SOD_c30640), codA (SOD_c43940).
L-Glutamate 5-semialdehyde => L-Glutamate. L-Glutamate 5-semialdehyde + NAD+ + H2O <=> L-Glutamate + NADH + H+ (R00245, EC 1.2.1.88). Catalysed by RHH-type transcriptional regulator, proline utilization regulon repressor / proline dehydrogenase / delta 1-pyrroline-5-carboxylate dehydrogenase: putA.
(S)-1-Pyrroline-5-carboxylate => L-Glutamate. (S)-1-Pyrroline-5-carboxylate + NAD+ + 2 H2O <=> L-Glutamate + NADH + H+ (R00707, EC 1.2.1.88). Catalysed by RHH-type transcriptional regulator, proline utilization regulon repressor / proline dehydrogenase / delta 1-pyrroline-5-carboxylate dehydrogenase: putA.
L-1-Pyrroline-3-hydroxy-5-carboxylate => Hydroxyproline. Hydroxyproline + NAD+ <=> L-1-Pyrroline-3-hydroxy-5-carboxylate + NADH + H+ (R03291, EC 1.5.1.2). Catalysed by pyrroline-5-carboxylate reductase: SOD_c31170, proC.
L-1-Pyrroline-3-hydroxy-5-carboxylate => Hydroxyproline. Hydroxyproline + NADP+ <=> L-1-Pyrroline-3-hydroxy-5-carboxylate + NADPH + H+ (R03293, EC 1.5.1.2). Catalysed by pyrroline-5-carboxylate reductase: SOD_c31170, proC.
L-4-Hydroxyglutamate semialdehyde => L-erythro-4-Hydroxyglutamate. L-erythro-4-Hydroxyglutamate + NADH + H+ <=> L-4-Hydroxyglutamate semialdehyde + NAD+ + H2O (R05051, EC 1.2.1.88). Catalysed by RHH-type transcriptional regulator, proline utilization regulon repressor / proline dehydrogenase / delta 1-pyrroline-5-carboxylate dehydrogenase: putA.
L-erythro-4-Hydroxyglutamate => (4R)-4-Hydroxy-2-oxoglutarate. L-erythro-4-Hydroxyglutamate + 2-Oxoglutarate <=> (4R)-4-Hydroxy-2-oxoglutarate + L-Glutamate (R05052, EC 2.6.1.1). Catalysed by aspartate aminotransferase: aspC1 (SOD_c15940).
L-1-Pyrroline-3-hydroxy-5-carboxylate => L-erythro-4-Hydroxyglutamate. L-1-Pyrroline-3-hydroxy-5-carboxylate + NAD+ + 2 H2O <=> L-erythro-4-Hydroxyglutamate + NADH + H+ (R04444, EC 1.2.1.88). Catalysed by RHH-type transcriptional regulator, proline utilization regulon repressor / proline dehydrogenase / delta 1-pyrroline-5-carboxylate dehydrogenase: putA.
L-1-Pyrroline-3-hydroxy-5-carboxylate => L-erythro-4-Hydroxyglutamate. L-1-Pyrroline-3-hydroxy-5-carboxylate + NADP+ + 2 H2O <=> L-erythro-4-Hydroxyglutamate + NADPH + H+ (R04445, EC 1.2.1.88). Catalysed by RHH-type transcriptional regulator, proline utilization regulon repressor / proline dehydrogenase / delta 1-pyrroline-5-carboxylate dehydrogenase: putA.
Peptide => L-Proline. Peptide + H2O <=> L-Proline + Peptide (R00135, EC 3.4.11.5). Catalysed by proline iminopeptidase: pip (SOD_c17730).

## Compounds on the reference map, across all species
Peptide; S-Adenosyl-L-methionine; Pyruvate; L-Glutamate; Glyoxylate; L-Arginine; L-Ornithine; Urea; Putrescine; L-Proline; Agmatine; Sarcosine; p-Coumaroyl-CoA; Creatine; Spermidine; 4-Aminobutanoate; Feruloyl-CoA; 5-Aminopentanoate; N-Carbamoylputrescine; L-Aspartate 4-semialdehyde; Nitric oxide; 4-Aminobutyraldehyde; Guanidinoacetate; Spermine; D-Proline; Creatinine; Homocarnosine; 1,3-Diaminopropane; 4-Guanidinobutanoate; N-Carbamoylsarcosine; 5-Amino-2-oxopentanoic acid; S-Adenosylmethioninamine; Hydroxyproline; L-Glutamate 5-semialdehyde; N-Acetyl-L-glutamate 5-semialdehyde; Nopaline; Phosphocreatine; N-Methylhydantoin; 4-Guanidinobutanal; N-Acetylputrescine; 4-Acetamidobutanoate; 4-Guanidinobutanamide; Phosphoguanidinoacetate; L-Glutamyl 5-phosphate; N2-Succinyl-L-arginine; Norspermidine; N2-Succinyl-L-ornithine; 1-Pyrroline-2-carboxylate; 5-Guanidino-2-oxopentanoate; (S)-1-Pyrroline-5-carboxylate; Octopine; L-1-Pyrroline-3-hydroxy-5-carboxylate; trans-3-Hydroxy-L-proline; N-Succinyl-L-glutamate; N-Succinyl-L-glutamate 5-semialdehyde; N(omega)-Hydroxyarginine; N4-Acetylaminobutanal; L-4-Hydroxyglutamate semialdehyde; L-Arginine phosphate; (4R)-4-Hydroxy-2-oxoglutarate; L-erythro-4-Hydroxyglutamate; Feruloylputrescine; gamma-L-Glutamylputrescine; gamma-Glutamyl-gamma-aminobutyraldehyde; 4-(L-gamma-Glutamylamino)butanoate; Carboxyspermidine; Carboxynorspermidine; p-Coumaroylputrescine; cis-3-Hydroxy-L-proline

## Modules complete in this genome
Polyamine biosynthesis, arginine => ornithine => putrescine (M00134)
Polyamine biosynthesis, arginine => agmatine => putrescine => spermidine (M00133)
GABA biosynthesis, prokaryotes, putrescine => GABA (M00136)
Proline biosynthesis, glutamate => proline (M00015)
Arginine succinyltransferase pathway, arginine => glutamate (M00879)
Proline degradation, proline => glutamate (M00970)

## Related pathways
Citrate cycle (TCA cycle); Arginine biosynthesis; Alanine, aspartate and glutamate metabolism; Glycine, serine and threonine metabolism; Cysteine and methionine metabolism; Lysine degradation; beta-Alanine metabolism; D-Amino acid metabolism; Glutathione metabolism; Glyoxylate and dicarboxylate metabolism; Butanoate metabolism; Pantothenate and CoA biosynthesis
